Path2Models BMID000000141860: Lipopolysaccharide biosynthesis
Organism: Acidovorax avenae (strain ATCC 19860 / DSM 7227 / JCM 20985 / NCPPB 1011)
16 reactions and 14 genes.
The model assigns no subsystems; reactions are grouped by the KEGG pathway of their KEGG reaction, so a group may be only a fragment of its pathway. Arrows are two-way because the pipeline did not curate directions.

1. D-glycero-beta-D-manno-heptose-7-phosphate aldose-ketose-isomerase (MNXR4759_i), EC 5.3.1.28
   sedoheptulose 7-phosphate(2-) <-> D-glycero-beta-D-manno-heptose 7-phosphate  (intracellular)
   Genes: ACAV_RS02930 [Acav_0602]
   KEGG R05645

2. D-glycero-beta-D-manno-heptose 1,7-bisphosphate 7-phosphohydrolase (MNXR2786_i), EC 3.1.3.82
   D-glycero-beta-D-manno-heptose 1,7-bisphosphate + H2O <-> D-glycero-beta-D-manno-heptose 1-phosphate + phosphate  (intracellular)
   Genes: ACAV_RS20065 [Acav_4045]
   KEGG R05647

3. R05146 (MNXR37169_i), EC 2.3.1.-
   (KDO)2-(lauroyl)-lipid IVA + holo-[acyl-carrier protein] <-> a dodecanoyl-[acp] + (KDO)2-lipid IVA  (intracellular)
   Genes: ACAV_RS04655 [Acav_0953] or ACAV_RS04660 [Acav_0954]
   KEGG R05146

4. CMP-3-deoxy-D-manno-oct-2-ulosonate:(KDO)-lipid IVA 3-deoxy-D-manno-oct-2-ulosonate transferase (MNXR3620_i), EC 2.4.99.13
   H(+) + CMP + (KDO)2-lipid IVA <-> (KDO)-lipid IVA + CMP-3-deoxy-D-manno-octulosonate  (intracellular)
   Genes: ACAV_RS11995 [Acav_2425]
   KEGG R05074, R06285

5. CTP:3-deoxy-D-manno-octulosonate cytidylyltransferase (MNXR3174_i), EC 2.7.7.38
   H(+) + diphosphate(3-) + CMP-3-deoxy-D-manno-octulosonate <-> CTP(3-) + 3-deoxy-D-manno-octulosonate  (intracellular)
   Genes: kdsB [Acav_2646]
   KEGG R03351

6. 3-Deoxy-D-manno-octulosonate-8-phosphate 8-phosphohydrolase (MNXR3175_i), EC 3.1.3.45
   phosphate + 3-deoxy-D-manno-octulosonate <-> 8-phosphonato-3-deoxy-D-manno-oct-2-ulosonate(3-) + H2O  (intracellular)
   Genes: ACAV_RS23695 [Acav_4776]
   KEGG R03350

7. phosphoenolpyruvate:D-arabinose-5-phosphate C-(1-carboxyvinyl)transferase (phosphate-hydrolysing, 2-carboxy-2-oxoethyl-forming) (MNXR3176_i), EC 2.5.1.55, 4.1.2.16
   D-arabinose 5-phosphate + H2O + phosphoenolpyruvate <-> 8-phosphonato-3-deoxy-D-manno-oct-2-ulosonate(3-) + phosphate  (intracellular)
   Genes: kdsA [Acav_1343]
   KEGG R03254

8. CMP-3-deoxy-D-manno-oct-2-ulosonate:lipid IVA 3-deoxy-D-manno-oct-2-ulosonate transferase (MNXR3619_i), EC 2.4.99.12
   H(+) + (KDO)-lipid IVA + CMP <-> lipid IVA(4-) + CMP-3-deoxy-D-manno-octulosonate  (intracellular)
   Genes: ACAV_RS11995 [Acav_2425]
   KEGG R04658

9. ATP:2,3,2',3'-tetrakis(3-hydroxytetradecanoyl)-D-glucosaminyl-beta-D-1,6-glucosaminyl-alpha-phosphate 4-O'-phosphotransferase (MNXR5010_i), EC 2.7.1.130
   H(+) + lipid IVA(4-) + ADP <-> lipid A disaccharide + ATP  (intracellular)
   Genes: lpxK [Acav_2644]
   KEGG R04657

10. UDP-2,3-bis(3-hydroxytetradecanoyl)glucosamine:2,3-bis-(3-hydroxytetradecanoyl)-alpha-D-glucosaminyl-1-phosphate 2,3-bis(3-hydroxytetradecanoyl)-glucosaminyltransferase (MNXR55674_i), EC 2.4.1.182
   H(+) + lipid A disaccharide + UDP <-> UDP-2,3-bis(3-hydroxytetradecanoyl)-D-glucosamine(2-) + lipid X(2-)  (intracellular)
   Genes: lpxB [Acav_1773]
   KEGG R04606

11. UDP-2,3-bis[(3R)-3-hydroxymyristoyl]-alpha-D-glucosamine 2,3-bis[(3R)-3-hydroxymyristoyl]-beta-D-glucosaminyl 1-phosphate phosphohydrolase (MNXR5314_i), EC 3.6.1.54
   2 H(+) + lipid X(2-) + UMP(2-) <-> UDP-2,3-bis(3-hydroxytetradecanoyl)-D-glucosamine(2-) + H2O  (intracellular)
   Genes: ACAV_RS13950 [Acav_2815]
   KEGG R04549

12. (3R)-3-hydroxymyristoyl-[acyl-carrier protein]:UDP-3-O-[(3R)-3-hydroxymyristoyl]-alpha-D-glucosamine N-acetyltransferase (MNXR36061_i), EC 2.3.1.191
   UDP-2,3-bis(3-hydroxytetradecanoyl)-D-glucosamine(2-) + holo-[acyl-carrier protein] <-> (3R)-3-Hydroxytetradecanoyl-[acyl-carrier protein] + UDP-3-O-[(3R)-3-hydroxytetradecanoyl]-D-glucosamine(1-)  (intracellular)
   Genes: lpxD [Acav_1770]
   KEGG R04550

13. (R)-3-Hydroxytetradecanoly-[acyl-carrier-protein]:UDP-N-acetyl-glucosamine 3-O-(3-hydroxytetradecanoyl)transferase (MNXR36064_i), EC 2.3.1.129
   UDP-3-O-[(3R)-3-hydroxytetradecanoyl]-N-acetyl-alpha-D-glucosamine + holo-[acyl-carrier protein] <-> (3R)-3-Hydroxytetradecanoyl-[acyl-carrier protein] + UDP-N-acetyl-alpha-D-glucosamine(2-)  (intracellular)
   Genes: lpxA [Acav_1772]
   KEGG R04567

14. UDP-3-O-[(3R)-3-hydroxymyristoyl]-N-acetylglucosamine amidohydrolase (MNXR56025_i), EC 3.5.1.108
   H2O + UDP-3-O-[(3R)-3-hydroxytetradecanoyl]-N-acetyl-alpha-D-glucosamine <-> UDP-3-O-[(3R)-3-hydroxytetradecanoyl]-D-glucosamine(1-) + acetate  (intracellular)
   Genes: lpxC [Acav_0758]
   KEGG R04587

15. D-glycero-alpha-D-manno-heptose 1,7-bisphosphate 7-phosphohydrolase (MNXR9056_i), EC 3.1.3.83
   H2O + D-glycero-alpha-D-manno-heptose 1,7-bisphosphate <-> D-glycero-alpha-D-manno-heptose 1-phosphate + phosphate  (intracellular)
   Genes: ACAV_RS20065 [Acav_4045]
   KEGG R09771

16. D-glycero-alpha-D-manno-heptose 7-phosphate aldose-ketose-isomerase (MNXR19003_i), EC 5.3.1.28
   sedoheptulose 7-phosphate(2-) <-> D-glycero-alpha-D-manno-heptose 7-phosphate  (intracellular)
   Genes: ACAV_RS02930 [Acav_0602]
   KEGG R09769

Genes: kdsB, ACAV_RS23695, lpxK, lpxB, ACAV_RS02930, ACAV_RS20065, ACAV_RS04655, ACAV_RS04660, ACAV_RS11995, ACAV_RS13950, kdsA, lpxD, lpxC, lpxA